One subsystem of AGORA2 Escherichia coli P0304816 13, a genome-scale metabolic model of Escherichia coli P0304816 13, version 2.01: 13 reactions and 12 genes.

1. N-Acetylneuraminate lyase, EC 4.1.3.3
   N-acetylneuraminate → N-acetyl-D-mannosamine + Pyruvate  (cytosol)
   Genes: ECP030481613_RS07795
   Rhea 23299; KEGG R01811; MetaNetX MNXR95296

2. N-Acetyl-D-Mannosamine Kinase, EC 2.7.1.60
   N-acetyl-D-mannosamine + ATP → N-acetyl-D-mannosamine 6-phosphate(2-) + ADP + proton  (cytosol)
   Genes: ECP030481613_RS07810
   Rhea 25256; KEGG R02705; MetaNetX MNXR95805

3. N-acetylmannosamine 6-phosphate epimerase, EC 5.1.3.9
   N-acetyl-D-mannosamine 6-phosphate(2-) ⇌ N-acetyl-D-glucosamine 6-phosphate(2-)  (cytosol)
   Genes: ECP030481613_RS07805
   MetaNetX MNXR81674

4. N-Acetylglucosamine-6-Phosphate Deacetylase, EC 3.5.1.25
   N-acetyl-D-glucosamine 6-phosphate(2-) + Water → Acetate + D-Glucosamine 6-phosphate  (cytosol)
   Genes: ECP030481613_RS20865
   Rhea 22939; KEGG R02059; MetaNetX MNXR95528

5. Glucosamine-6-Phosphate Deaminase, EC 3.5.99.6
   D-Glucosamine 6-phosphate + Water → D-Fructose 6-phosphate + Ammonium  (cytosol)
   Genes: ECP030481613_RS20860
   Rhea 12175; KEGG R00765; MetaNetX MNXR99905

6. Glutamine-Fructose-6-Phosphate Transaminase, EC 2.6.1.16
   D-Fructose 6-phosphate + L-glutamine → D-Glucosamine 6-phosphate + L-glutamate  (cytosol)
   Genes: 1116189.3.3991.peg
   MetaNetX MNXR100107

7. UDP-N-acetyl-D-glucosamine 2-epimerase (Hydrolysis), EC 3.2.1.183, 5.1.3.14, 5.1.3.7
   Water + UDP-N-acetyl-alpha-D-glucosamine(2-) ⇌ N-acetyl-D-mannosamine + proton + UDP  (cytosol)
   Genes: ECP030481613_RS04925
   KEGG R00414; MetaNetX MNXR105025

8. UDP-N-Acetylglucosamine Diphosphorylase, EC 2.7.7.23
   N-Acetyl-D-glucosamine 1-phosphate + proton + UTP → Diphosphate + UDP-N-acetyl-alpha-D-glucosamine(2-)  (cytosol)
   Genes: 1116189.3.3992_5_4.peg
   MetaNetX MNXR105033

9. UDP-N-acetylglucosamine 2-epimerase, EC 5.1.3.14
   UDP-N-acetyl-alpha-D-glucosamine(2-) ⇌ UDP-N-acetyl-D-mannosamine  (cytosol)
   Genes: ECP030481613_RS04925
   MetaNetX MNXR55976

10. UDP-N-acetyl-D-mannosamine oxidoreductase, EC 1.1.1.336
   Water + 2 Nicotinamide adenine dinucleotide + UDP-N-acetyl-D-mannosamine → 3 proton + 2 Nicotinamide adenine dinucleotide - reduced + UDP-N-acetyl-D-mannosaminouronate  (cytosol)
   Genes: ECP030481613_RS04920
   MetaNetX MNXR55975

11. UDP-N-Acetylglucosamine 4-Epimerase, EC 5.1.3.7
   UDP-N-acetyl-alpha-D-glucosamine(2-) ⇌ UDP-N-acetyl-D-galactosamine(2-)  (cytosol)
   Genes: ECP030481613_RS20115 or ECP030481613_RS20115
   MetaNetX MNXR55978

12. UDP-N-acetylglucosamine acyltransferase, EC 2.3.1.129
   (R)-3-Hydroxytetradecanoyl-[acyl-carrier protein] + UDP-N-acetyl-alpha-D-glucosamine(2-) ⇌ acyl carrier protein + UDP-3-O-(3-hydroxytetradecanoyl)-N-acetylglucosamine  (cytosol)
   Genes: ECP030481613_RS23125
   MetaNetX MNXR38095

13. UDP-N-acetylglucosamine 1-carboxyvinyltransferase (EC 2.5.1.7)
   Phosphoenolpyruvate + UDP-N-acetyl-alpha-D-glucosamine(2-) ⇌ hydrogenphosphate + UDP-N-acetyl-3-O-(1-carboxyvinyl)-D-glucosamine  (cytosol)
   Genes: ECP030481613_RS07945
   MetaNetX MNXR55980

Subsystem: Aminosugar metabolism